One subsystem of Path2Models BMID000000142789, a genome-scale metabolic model of Streptococcus mutans GS-5: 40 reactions and 39 genes.
The model assigns no subsystems; reactions are grouped by the KEGG pathway of their KEGG reaction, so a group may be only a fragment of its pathway. Arrows are two-way because the pipeline did not curate directions.

1. D-fructose-1,6-bisphosphate D-glyceraldehyde-3-phosphate-lyase (glycerone-phosphate-forming), EC 4.1.2.13
   D-fructofuranose 1,6-bisphosphate(4-) ⇌ D-glyceraldehyde 3-phosphate + glycerone phosphate  (intracellular)
   Genes: SMUGS5_00415 or SMUGS5_02225

2. D-glyceraldehyde-3-phosphate:NAD+ oxidoreductase (phosphorylating), EC 1.2.1.12, 1.2.1.13, 1.2.1.59
   H(+) + NADH(2-) + 3-phosphonato-D-glyceroyl phosphate(4-) ⇌ D-glyceraldehyde 3-phosphate + NAD(+) + phosphate  (intracellular)
   Genes: SMUGS5_01485 or SMUGS5_01695

3. D-glyceraldehyde-3-phosphate aldose-ketose-isomerase, EC 5.3.1.1
   glycerone phosphate ⇌ D-glyceraldehyde 3-phosphate  (intracellular)
   Genes: SMUGS5_03150

4. D-glyceraldehyde-3-phosphate:NADP+ oxidoreductase (phosphorylating), EC 1.2.1.13, 1.2.1.59
   H(+) + 3-phosphonato-D-glyceroyl phosphate(4-) + NADPH ⇌ NADP(+) + D-glyceraldehyde 3-phosphate + phosphate  (intracellular)
   Genes: SMUGS5_01485 or SMUGS5_01695

5. Ethanol:NADP+ oxidoreductase, EC 1.1.1.1, 1.1.1.184, 1.1.1.191, 1.1.1.2, 1.1.1.21, 1.1.1.215, 1.1.1.263, 1.1.1.265, 1.1.1.283, 1.1.1.71, 1.1.1.72, 1.1.1.79, 1.1.1.91
   H(+) + NADPH + acetaldehyde ⇌ ethanol + NADP(+)  (intracellular)
   Genes: SMUGS5_00510 or SMUGS5_00630

6. ethanol:NAD+ oxidoreductase, EC 1.1.1.1, 1.1.1.6, 1.1.1.71, 1.1.1.78
   H(+) + NADH(2-) + acetaldehyde ⇌ ethanol + NAD(+)  (intracellular)
   Genes: SMUGS5_00510 or SMUGS5_00630

7. ethanol:cytochrome c oxidoreductase, EC 1.1.2.8
   2 H(+) + 2 ferrocytochrome c + acetaldehyde ⇌ 2 ferricytochrome c + ethanol  (intracellular)
   Genes: SMUGS5_00510 or SMUGS5_00630

8. ethanol:cytochrome c oxidoreductase, EC 1.1.2.7
   2 H(+) + 2 a reduced cytochrome cL + acetaldehyde ⇌ ethanol + 2 Cytochrome cL  (intracellular)
   Genes: SMUGS5_00510 or SMUGS5_00630

9. (S)-Lactate:NAD+ oxidoreductase, EC 1.1.1.27
   H(+) + NADH(2-) + pyruvate ⇌ (S)-lactate + NAD(+)  (intracellular)
   Genes: SMUGS5_04940

10. enzyme N6-(dihydrolipoyl)lysine:NAD+ oxidoreductase, EC 1.8.1.4
   H(+) + NADH(2-) + Enzyme N6-(lipoyl)lysine ⇌ dihydrolipoylprotein + NAD(+)  (intracellular)
   Genes: SMUGS5_00555 or SMUGS5_06355 or SMUGS5_00540 or SMUGS5_00545 or SMUGS5_00550 or SMUGS5_06340 or SMUGS5_06345 or SMUGS5_06350

11. acetyl-CoA:enzyme N6-(dihydrolipoyl)lysine S-acetyltransferase, EC 2.3.1.12
   dihydrolipoylprotein + acetyl-CoA(4-) ⇌ CoA + [Dihydrolipoyllysine-residue acetyltransferase] S-acetyldihydrolipoyllysine  (intracellular)
   Genes: SMUGS5_00550 or SMUGS5_06340 or SMUGS5_00540 or SMUGS5_00545 or SMUGS5_00555 or SMUGS5_06345 or SMUGS5_06350 or SMUGS5_06355

12. R03270, EC 1.2.4.1
   H(+) + [Dihydrolipoyllysine-residue acetyltransferase] S-acetyldihydrolipoyllysine + Thiamine diphosphate ⇌ 2-Hydroxyethyl-ThPP + Enzyme N6-(lipoyl)lysine  (intracellular)
   Genes: SMUGS5_00540 or SMUGS5_00545 or SMUGS5_06345 or SMUGS5_06350 or SMUGS5_00550 or SMUGS5_00555 or SMUGS5_06340 or SMUGS5_06355

13. pyruvate:thiamin diphosphate acetaldehydetransferase (decarboxylating), EC 1.2.4.1, 2.2.1.6, 4.1.1.1
   H(+) + H(+) + pyruvate + Thiamine diphosphate ⇌ CO(2) + 2-Hydroxyethyl-ThPP  (intracellular)
   Genes: SMUGS5_00540 or SMUGS5_00545 or SMUGS5_06345 or SMUGS5_06350 or SMUGS5_00885 or SMUGS5_00890 or SMUGS5_06480 or SMUGS5_00550 or SMUGS5_00555 or SMUGS5_06340 or SMUGS5_06355

14. ATP:oxaloacetate carboxy-lyase (transphosphorylating;phosphoenolpyruvate-forming), EC 4.1.1.49
   CO(2) + ADP + phosphoenolpyruvate ⇌ ATP + oxaloacetate  (intracellular)
   Genes: SMUGS5_06190 or SMUGS5_03135

15. GTP:oxaloacetate carboxy-lyase (adding GTP;phosphoenolpyruvate-forming), EC 4.1.1.32
   H(+) + oxaloacetate + GTP ⇌ CO(2) + GDP(2-) + phosphoenolpyruvate  (intracellular)
   Genes: SMUGS5_03135 or SMUGS5_06190

16. pyruvate:ferredoxin 2-oxidoreductase (CoA-acetylating), EC 1.2.7.-, 1.2.7.1
   H(+) + CO(2) + reduced ferredoxin + acetyl-CoA(4-) ⇌ CoA + oxidized ferredoxin + pyruvate  (intracellular)
   Genes: SMUGS5_00540 or SMUGS5_00545 or SMUGS5_00550 or SMUGS5_00555 or SMUGS5_01735 or SMUGS5_02130 or SMUGS5_06340 or SMUGS5_06345 or SMUGS5_06350 or SMUGS5_06355

17. ATP:pyruvate 2-O-phosphotransferase, EC 2.7.1.40
   pyruvate + ATP ⇌ H(+) + ADP + phosphoenolpyruvate  (intracellular)
   Genes: SMUGS5_05290

18. 2-phospho-D-glycerate hydro-lyase (phosphoenolpyruvate-forming), EC 4.2.1.11
   H2O + phosphoenolpyruvate ⇌ 2-phospho-D-glycerate  (intracellular)
   Genes: SMUGS5_05555

19. 2-Phospho-D-glycerate 2,3-phosphomutase, EC 5.4.2.1, 5.4.2.4
   3-phospho-D-glycerate ⇌ 2-phospho-D-glycerate  (intracellular)
   Genes: SMUGS5_00315 or SMUGS5_02620 or SMUGS5_03090 or SMUGS5_04890 or SMUGS5_04895

20. ITP:oxaloacetate carboxy-lyase (adding ITP; phosphoenolpyruvate-forming), EC 4.1.1.32, 4.1.1.49
   H(+) + CO(2) + phosphoenolpyruvate + IDP ⇌ ITP(3-) + oxaloacetate  (intracellular)
   Genes: SMUGS5_03135 or SMUGS5_06190

21. ATP:D-fructose-6-phosphate 1-phosphotransferase, EC 2.7.1.11
   H(+) + D-fructofuranose 1,6-bisphosphate(4-) + ADP ⇌ ATP + beta-D-fructofuranose 6-phosphate(2-)  (intracellular)
   Genes: SMUGS5_05295

22. alpha-D-Glucose 6-phosphate ketol-isomerase, EC 5.3.1.9
   beta-D-fructofuranose 6-phosphate(2-) ⇌ alpha-D-glucose 6-phosphate(2-)  (intracellular)
   Genes: SMUGS5_01240

23. Protein-N(pai)-phosphohistidine:sugar N(pai)-phosphotransferase, EC 2.7.1.69
   2 H(+) + alpha-D-glucose 6-phosphate(2-) + Protein histidine ⇌ D-glucopyranose + Protein N(pi)-phospho-L-histidine  (intracellular)
   Genes: SMUGS5_09220

24. Protein-N(pai)-phosphohistidine:sugar N(pai)-phosphotransferase, EC 2.7.1.69
   2 H(+) + arbutin 6-phosphate + Protein histidine ⇌ hydroquinone O-beta-D-glucopyranoside + Protein N(pi)-phospho-L-histidine  (intracellular)
   Genes: SMUGS5_09220

25. Protein-N(pai)-phosphohistidine:sugar N(pai)-phosphotransferase, EC 2.7.1.69
   2 H(+) + salicin-6-phosphate + Protein histidine ⇌ salicin + Protein N(pi)-phospho-L-histidine  (intracellular)
   Genes: SMUGS5_09220

26. alpha-D-Glucose 1-phosphate 1,6-phosphomutase, EC 5.4.2.10, 5.4.2.2, 5.4.2.5, 5.4.2.6, 5.4.2.8
   alpha-D-glucose 6-phosphate(2-) ⇌ alpha-D-glucose 1-phosphate(2-)  (intracellular)
   Genes: SMUGS5_04755

27. alpha-D-Glucose 6-phosphate ketol-isomerase, EC 5.1.3.15, 5.3.1.9
   alpha-D-glucose 6-phosphate(2-) ⇌ beta-D-glucose 6-phosphate(2-)  (intracellular)
   Genes: SMUGS5_01240

28. D-glucose-6-phosphate aldose-ketose-isomerase, EC 5.3.1.9
   beta-D-fructofuranose 6-phosphate(2-) ⇌ beta-D-glucose 6-phosphate(2-)  (intracellular)
   Genes: SMUGS5_01240

29. ATP:beta-D-glucose 6-phosphotransferase, EC 2.7.1.1, 2.7.1.2
   H(+) + beta-D-glucose 6-phosphate(2-) + ADP ⇌ beta-D-glucose + ATP  (intracellular)
   Genes: SMUGS5_02385

30. Polyphosphate:D-glucose 6-phosphotransferase, EC 2.7.1.63
   beta-D-glucose + an oligophosphate ⇌ an oligophosphate + beta-D-glucose 6-phosphate(2-)  (intracellular)
   Genes: SMUGS5_02385

31. Polyphosphate:D-glucose 6-phosphotransferase, EC 2.7.1.63
   an oligophosphate + alpha-D-glucose ⇌ an oligophosphate + alpha-D-glucose 6-phosphate(2-)  (intracellular)
   Genes: SMUGS5_02385

32. ATP:alpha-D-glucose 6-phosphotransferase, EC 2.7.1.1, 2.7.1.2
   H(+) + alpha-D-glucose 6-phosphate(2-) + ADP ⇌ ATP + alpha-D-glucose  (intracellular)
   Genes: SMUGS5_02385

33. alpha-D-Glucose 6-phosphate phosphohydrolase, EC 3.1.3.9
   H2O + alpha-D-glucose 6-phosphate(2-) ⇌ phosphate + alpha-D-glucose  (intracellular)
   Genes: SMUGS5_02385

34. ADP:D-glucose 6-phosphotransferase, EC 2.7.1.147
   H(+) + AMP + alpha-D-glucose 6-phosphate(2-) ⇌ ADP + alpha-D-glucose  (intracellular)
   Genes: SMUGS5_02385

35. Arbutin 6-phosphate glucohydrolase, EC 3.2.1.86
   H2O + arbutin 6-phosphate ⇌ hydroquinone + beta-D-glucose 6-phosphate(2-)  (intracellular)
   Genes: SMUGS5_04350 or SMUGS5_04875 or SMUGS5_07210

36. Salicin 6-phosphate glucohydrolase, EC 3.2.1.86
   H2O + salicin-6-phosphate ⇌ salicyl alcohol + beta-D-glucose 6-phosphate(2-)  (intracellular)
   Genes: SMUGS5_04350 or SMUGS5_04875 or SMUGS5_07210

37. ADP:D-glucose 6-phosphotransferase, EC 2.7.1.147
   H(+) + AMP + beta-D-glucose 6-phosphate(2-) ⇌ beta-D-glucose + ADP  (intracellular)
   Genes: SMUGS5_02385

38. D-Fructose-1,6-bisphosphate 1-phosphohydrolase, EC 3.1.3.11
   H2O + D-fructofuranose 1,6-bisphosphate(4-) ⇌ beta-D-fructofuranose 6-phosphate(2-) + phosphate  (intracellular)
   Genes: SMUGS5_05295

39. ADP:D-fructose-6-phosphate 1-phosphotransferase, EC 2.7.1.146
   H(+) + AMP + D-fructofuranose 1,6-bisphosphate(4-) ⇌ ADP + beta-D-fructofuranose 6-phosphate(2-)  (intracellular)
   Genes: SMUGS5_05295

40. ATP:3-phospho-D-glycerate 1-phosphotransferase, EC 2.7.2.3
   3-phosphonato-D-glyceroyl phosphate(4-) + ADP ⇌ 3-phospho-D-glycerate + ATP  (intracellular)
   Genes: SMUGS5_01490

Subsystem: Glycolysis / Gluconeogenesis